One subsystem of AGORA2 Parabacteroides sp HGS0025, a genome-scale metabolic model of Parabacteroides sp HGS0025, version 2.01: 20 reactions and 20 genes.
Reactions are grouped by the subsystem they have in other AGORA2 strains.

- L-aspartate + ATP => 4-Phospho-L-aspartate + ADP in the cytoplasm. aspartate kinase, irreversible, encoded by HMPREF1212_RS15055 or HMPREF1212_RS03805.
- L-Aspartate 4-semialdehyde + NADP+ + phosphate <=> 4-Phospho-L-aspartate + H+ + NADPH in the cytoplasm. aspartate-semialdehyde dehydrogenase (EC 1.2.1.11), encoded by HMPREF1212_RS19345.
- Choline + NAD+ => betaine aldehyde + H+ + NADH in the cytoplasm. choline dehydrogenase (EC 1.1.1.-, 1.1.1.1), encoded by HMPREF1212_RS19655.
- H+ + 3-hydroxypyruvate + NADH <=> D-glycerate + NAD+ in the cytoplasm. glycerate dehydrogenase (EC 1.1.1.29), encoded by HMPREF1212_RS07100 or HMPREF1212_RS20875.
- H+ + 3-hydroxypyruvate + NADPH <=> D-glycerate + NADP+ in the cytoplasm. Glycerate dehydrogenase (NADP) (EC 1.1.1.79, 1.1.1.81), encoded by HMPREF1212_RS07100 or HMPREF1212_RS20875.
- L-homoserine + NAD+ <=> L-Aspartate 4-semialdehyde + H+ + NADH in the cytoplasm. homoserine dehydrogenase (NADH) (EC 1.1.1.3), encoded by HMPREF1212_RS15055.
- L-homoserine + NADP+ <=> L-Aspartate 4-semialdehyde + H+ + NADPH in the cytoplasm. homoserine dehydrogenase (NADPH) (EC 1.1.1.3), encoded by HMPREF1212_RS15055.
- 3-Phospho-D-glycerate + NAD+ <=> 3-phosphonatooxypyruvate(3-) + H+ + NADH in the cytoplasm. 3-Phospho-D-glycerateNAD+ 2-oxidoreductase (EC 1.1.1.95), encoded by HMPREF1212_RS05540.
- 3-phosphonatooxypyruvate(3-) + L-glutamate => 2-Oxoglutarate + O-Phospho-L-serine in the cytoplasm. Phosphoserine Transaminase (EC 2.6.1.52), encoded by HMPREF1212_RS05535.
- H2O + O-Phospho-L-serine => phosphate + L-serine in the cytoplasm. Phosphoserine Phosphatase (L-Serine) (EC 3.1.3.3), encoded by HMPREF1212_RS11635.
- L-serine + 5,6,7,8-Tetrahydrofolate <=> Glycine + H2O + 5,10-Methylenetetrahydrofolate in the cytoplasm. Glycine Hydroxymethyltransferase, Reversible (EC 2.1.2.1), encoded by HMPREF1212_RS12055.
- Glycine + H+ + Lipoylprotein => S-Aminomethyldihydrolipoylprotein + CO2 in the cytoplasm. glycine-cleavage complex (EC 1.4.4.2), encoded by HMPREF1212_RS16605.
- S-Aminomethyldihydrolipoylprotein + 5,6,7,8-Tetrahydrofolate => Dihydrolipolprotein + 5,10-Methylenetetrahydrofolate + Ammonium in the cytoplasm. glycine cleavage complex (EC 2.1.2.10), encoded by HMPREF1212_RS15140 and HMPREF1212_RS22645.
- Dihydrolipolprotein + NAD+ => H+ + Lipoylprotein + NADH in the cytoplasm. glycine-cleavage complex (EC 1.8.1.4), encoded by HMPREF1212_RS21420.
- Acetyl-CoA + Glycine <=> L-2-amino-3-oxobutanoic acid + CoA in the cytoplasm. glycine C-acetyltransferase (EC 2.3.1.29), encoded by HMPREF1212_RS12925 or HMPREF1212_RS21815.
- L-Allo-threonine => Acetaldehyde + Glycine in the cytoplasm. L-allo-Threonine Aldolase, encoded by HMPREF1212_RS16180.
- H2O + O-phosphonato-L-homoserine(2-) => phosphate + L-threonine in the cytoplasm. Threonine Synthase (EC 4.2.3.1), encoded by HMPREF1212_RS15065.
- L-threonine => Acetaldehyde + Glycine in the cytoplasm. Threonine aldolase, encoded by HMPREF1212_RS16180.
- NAD+ + L-threonine => L-2-amino-3-oxobutanoic acid + H+ + NADH in the cytoplasm. L-threonine dehydrogenase (EC 1.1.1.103), encoded by HMPREF1212_RS12920.
- L-threonine => 2-Oxobutanoate + Ammonium in the cytoplasm. L-Threonine Deaminase (EC 4.3.1.19), encoded by HMPREF1212_RS22225.

Genes: HMPREF1212_RS19345, HMPREF1212_RS15055, HMPREF1212_RS03805, HMPREF1212_RS19655, HMPREF1212_RS16605, HMPREF1212_RS15140, HMPREF1212_RS22645, HMPREF1212_RS21420, HMPREF1212_RS12055, HMPREF1212_RS12925, HMPREF1212_RS21815, HMPREF1212_RS07100, HMPREF1212_RS20875, HMPREF1212_RS05540, HMPREF1212_RS05535, HMPREF1212_RS11635, HMPREF1212_RS16180, HMPREF1212_RS12920, HMPREF1212_RS22225, HMPREF1212_RS15065

Subsystem: Glycine, serine, alanine, and threonine metabolism